A KEGG organism pathway
Organism: Wolbachia endosymbiont of Oryzaephilus surinamensis (Prokaryotes > Bacteria > Alphaproteobacteria > Wolbachia)
Genes are placed on KEGG's reference pathway by orthology. The organism may not use every step.

## Genes
  MJ631_06090: IscS subfamily cysteine desulfurase [K04487; EC 2.8.1.7]
  MJ631_06245: cysteine desulfurase [K04487; EC 2.8.1.7]
  mnmA (MJ631_06355): tRNA 2-thiouridine(34) synthase MnmA [K00566; EC 2.8.1.13]

Name of this pathway: Sulfur relay system - Wolbachia endosymbiont of Oryzaephilus surinamensis
KEGG pathway ssiv04122
Class: Genetic Information Processing > Folding, sorting and degradation
